One subsystem of Nostoc-punctiforme (paromita98/RECONSTRUCTION-OF-GENOME-SCALE-METABOLIC-MODEL), a genome-scale metabolic model of Nostoc punctiforme: 5 reactions and 2 genes.

reaction | equation | compartment | EC | gene rule | PMID
L-Phenylalanine:2-oxoglutarate aminotransferase | 2-Oxoglutarate + L-Phenylalanine <=> L-Glutamate + Phenylpyruvate | cytosol | 2.6.1.1, 2.6.1.57, 2.6.1.27 | NC_010628_1_241149_239992 or NC_010628_1_4978524_4977415 | -
L-phenylalanine:pyruvate aminotransferase | Pyruvate + L-Phenylalanine <=> L-Alanine + Phenylpyruvate | cytosol | 2.6.1.58 | - | -
L-tyrosine:pyruvate aminotransferase | Pyruvate + L-Tyrosine <=> L-Alanine + p-hydroxyphenylpyruvate | cytosol | 2.6.1.58 | - | -
(S)-Lactate:NAD+ oxidoreductase | NAD + L-Lactate <=> H+ + Pyruvate + NADH | cytosol | 1.1.1.27 | - | -
3-Mercaptolactate:NAD+ oxidoreductase | NAD + 3-Mercaptolactate <=> H+ + NADH + Mercaptopyruvate | cytosol | 1.1.1.27 | - | -

Subsystem: L-histidine degradation V